One subsystem of ECOR11_model (tsuruubi/ECORMA), a genome-scale metabolic model of an organism or community that the file does not name: 208 reactions and 242 genes (part 2 of 2).
The model file names no subsystems; reactions are grouped by the subsystem or pathway that their identifiers have in BiGG, VMH, KEGG or MetaCyc, so a group may be only a fragment of its pathway.

106. L-ribulose-phosphate 4-epimerase, EC 5.1.3.4
   L-Ribulose 5-phosphate <=> D-Xylulose 5-phosphate  (cytosol)
   Genes: ECOR11_cds_0617 or ECOR11_cds_2561 or ECOR11_cds_3324
   Rhea 22368, 22369; KEGG R05850; MetaNetX MNXR103434

107. L-ascorbate 6-phosphate lactonase, EC 3.1.1.-
   L-ascorbate-6-phosphate + H2O => 3-keto-L-gulonate-6-phosphate + H+  (cytosol)
   Genes: ECOR11_cds_2555
   Rhea 28803, 28804; KEGG R07677; MetaNetX MNXR138067

108. 3-keto-L-gulonate 6-phosphate decarboxylase, EC 4.1.1.85
   3-keto-L-gulonate-6-phosphate + H+ => CO2 + L-Xylulose 5-phosphate  (cytosol)
   Genes: ECOR11_cds_2559 or ECOR11_cds_3326
   Rhea 14353, 14354; KEGG R07125; MetaNetX MNXR100935

109. L-xylulose 5-phosphate 3-epimerase, EC 5.-.-.-, 5.1.3.22
   L-Xylulose 5-phosphate => L-Ribulose 5-phosphate  (cytosol)
   Genes: ECOR11_cds_2560 or ECOR11_cds_3325
   Rhea 18497, 18498; KEGG R03244; MetaNetX MNXR105224

110. 6-phospho-beta-glucosidase
   6-Phospho-beta-D-glucosyl-(1,4)-D-glucose + H2O => D-Glucose 6-phosphate + D-Glucose  (cytosol)
   Genes: ECOR11_cds_1060 or ECOR11_cds_1503 or ECOR11_cds_3288
   MetaNetX MNXR96242

111. 3,5-cyclic-nucleotide phosphodiesterase
   Cyclic diguanosine monophosphate + H2O => 5-Phosphoguanylyl(3->5)guanosine + H+  (cytosol)
   Genes: ECOR11_cds_0040 or ECOR11_cds_0093 or ECOR11_cds_0353 or ECOR11_cds_0938 or ECOR11_cds_1771 or ECOR11_cds_1851 or ECOR11_cds_2299 or ECOR11_cds_2925 or ECOR11_cds_3381 or ECOR11_cds_3387 or ECOR11_cds_4078 or ECOR11_cds_4196 or ECOR11_cds_4609
   MetaNetX MNXR96524

112. Cinnamate dioxygenase, EC 1.14.12.19
   Trans-Cinnamate + H+ + NADH + O2 => Cis-3-(3-carboxyethenyl)-3,5-cyclohexadiene-1,2-diol + NAD+  (cytosol)
   Genes: ECOR11_cds_0052 and ECOR11_cds_0054 and ECOR11_cds_0055 and ECOR11_cds_0056
   Rhea 25058, 25059; KEGG R06783; MetaNetX MNXR96722

113. 2,3-dihydroxycinnamate dehydrogenase, EC 1.3.1.87
   Cis-3-(3-carboxyethenyl)-3,5-cyclohexadiene-1,2-diol + NAD+ => 2,3-dihydroxicinnamic acid + H+ + NADH  (cytosol)
   Genes: ECOR11_cds_0053
   Rhea 25066, 25067; KEGG R06785; MetaNetX MNXR97378

114. Cytidine hydrolase, EC 3.2.2.3, 3.2.2.8
   Cytidine + H2O => Cytosine + D-Ribose  (cytosol)
   Genes: ECOR11_cds_0414 or ECOR11_cds_0649 or ECOR11_cds_2846
   Rhea 27958, 27959; KEGG R02137; MetaNetX MNXR97040

115. 2,3-diaminopropionate amonnia lyase, EC 4.3.1.15
   2,3-diaminopropionate + H2O + H+ => 2 Ammonium + Pyruvate  (cytosol)
   Genes: ECOR11_cds_3020
   Rhea 22084, 22085; KEGG R00195; MetaNetX MNXR97138

116. Diacetylchitobiose-6-phosphate hydrolase
   Diacetylchitobiose-6-phosphate + H2O => N-Acetyl-D-glucosamine 6-phosphate + N-Acetyl-D-glucosamine  (cytosol)
   Genes: ECOR11_cds_1060
   MetaNetX MNXR96671

117. 2,5-diketo-D-gluconate reductase
   2,5-diketo-D-gluconate + H+ + NADPH => 2-Dehydro-L-gulonate + NADP+  (cytosol)
   Genes: ECOR11_cds_1362 or ECOR11_cds_3177 or ECOR11_cds_4404
   MetaNetX MNXR97489

118. 2-Dehydro-L-gulonate reductase to gluconate (NADH)
   2-Dehydro-L-gulonate + H+ + NADH => D-Gluconate + NAD+  (cytosol)
   Genes: ECOR11_cds_3354
   MetaNetX MNXR94785

119. 5-keto-D-gluconate 5-reductase
   D-Gluconate + NAD+ <=> 5-Dehydro-D-gluconate + H+ + NADH  (cytosol)
   Genes: ECOR11_cds_1625 or ECOR11_cds_2633

120. 5-dehydro-D-gluconate reductase, EC 1.1.1.69
   5-Dehydro-D-gluconate + H+ + NADPH => D-Gluconate + NADP+  (cytosol)
   Genes: ECOR11_cds_2633
   Rhea 23936, 23937; KEGG R01740; MetaNetX MNXR95065

121. Gluconokinase, EC 2.7.1.12
   ATP + D-Gluconate => 6-Phospho-D-gluconate + ADP + H+  (cytosol)
   Genes: ECOR11_cds_2396 or ECOR11_cds_2635
   Rhea 19433, 19434; KEGG R01737; MetaNetX MNXR100390

122. Phosphogluconate phosphatase
   6-Phospho-D-gluconate + H2O => D-Gluconate + Phosphate  (cytosol)
   Genes: ECOR11_cds_1482 or ECOR11_cds_3282

123. L-idonate 5-dehydrogenase, EC 1.1.1.264, 1.1.1.366
   5-Dehydro-D-gluconate + H+ + NADH <=> L-Idonate + NAD+  (cytosol)
   Genes: ECOR11_cds_2634
   Rhea 21172, 21173; KEGG R05683; MetaNetX MNXR100801

124. L-indonate 5-dehydrogenase (NADP), EC 1.1.1.264
   5-Dehydro-D-gluconate + H+ + NADPH => L-Idonate + NADP+  (cytosol)
   Genes: ECOR11_cds_2634
   Rhea 21176, 21177; KEGG R05684; MetaNetX MNXR100802

125. 2-Dehydro-L-gulonate reductase to gluconate (NADPH)
   2-Dehydro-L-gulonate + H+ + NADPH => D-Gluconate + NADP+  (cytosol)
   Genes: ECOR11_cds_3354
   MetaNetX MNXR94786

126. 2-dehydro-L-gulonate reductase (NADH)
   2-Dehydro-L-gulonate + H+ + NADH => L-Idonate + NAD+  (cytosol)
   Genes: ECOR11_cds_3354
   MetaNetX MNXR94787

127. 2-dehydro-L-gulonate reductase (NADPH)
   2-Dehydro-L-gulonate + H+ + NADPH => L-Idonate + NADP+  (cytosol)
   Genes: ECOR11_cds_3354
   MetaNetX MNXR94788

128. 2,5-diketo-D-gluconate reductase (NADH)
   2,5-diketo-D-gluconate + H+ + NADH => 5-Dehydro-D-gluconate + NAD+  (cytosol)
   Genes: ECOR11_cds_3354
   Rhea 30103, 30104; MetaNetX MNXR97490

129. 2,5-diketo-D-gluconate reductase (NADPH), EC 1.1.1.215
   2,5-diketo-D-gluconate + H+ + NADPH => 5-Dehydro-D-gluconate + NADP+  (cytosol)
   Genes: ECOR11_cds_3354
   Rhea 27634, 27635; KEGG R08879; MetaNetX MNXR97491

130. D(-)-tartrate dehydratase, EC 4.2.1.81
   D-tartrate => H2O + Oxaloacetate  (cytosol)
   Genes: ECOR11_cds_1188 or ECOR11_cds_1551 or ECOR11_cds_2232
   Rhea 18289, 18290; KEGG R00340; MetaNetX MNXR97802

131. D-xylonate dehydratase
   D-Xylonate <=> 2-dehydro-3-deoxy-D-arabinonate + H2O  (cytosol)
   Genes: ECOR11_cds_4299

132. D-fructose 1-phosphate phosphatase
   D-Fructose 1-phosphate + H2O => D-Fructose + Phosphate  (cytosol)
   Genes: ECOR11_cds_0280 or ECOR11_cds_0949 or ECOR11_cds_1482 or ECOR11_cds_3262

133. L-fucose isomerase, EC 5.3.1.3
   L-Fucose <=> L-fuculose  (cytosol)
   Genes: ECOR11_cds_1588
   MetaNetX MNXR99468

134. L-fuculokinase, EC 2.7.1.51
   ATP + L-fuculose => ADP + L-Fuculose 1-phosphate + H+  (cytosol)
   Genes: ECOR11_cds_1589
   Rhea 12376, 12377; KEGG R03241; MetaNetX MNXR99469

135. Beta-fructofuranosidase, EC 3.2.1.26
   H2O + Sucrose 6-phosphate => D-Fructose + D-Glucose 6-phosphate  (cytosol)
   KEGG R03921; MetaNetX MNXR99590

136. Fructose-1-phosphate kinase, EC 2.7.1.56
   ATP + D-Fructose 1-phosphate => ADP + D-Fructose 1,6-bisphosphate + H+  (cytosol)
   Genes: ECOR11_cds_0409
   Rhea 14213, 14214; MetaNetX MNXR99652

137. Fructoselysine 3-epimerase
   Psicoselysine <=> Fructoselysine  (cytosol)
   Genes: ECOR11_cds_2461
   Rhea 28390, 28391; MetaNetX MNXR99654

138. Fructoselysine Kinase
   ATP + Fructoselysine => ADP + Fructoselysine Phosphate + H+  (cytosol)
   Genes: ECOR11_cds_2460
   MetaNetX MNXR99655

139. Glycerol-2-phosphate phosphatase, EC 3.1.3.19
   Glycerol 2-phosphate + H2O => Glycerol + Phosphate  (cytosol)
   Genes: ECOR11_cds_0061
   Rhea 13105, 13106; KEGG R01043; MetaNetX MNXR99852

140. Glycerol 2-phosphate phosphatase (periplasmic), EC 3.1.3.19
   Glycerol 2-phosphate + H2O => Glycerol + Phosphate  (periplasm)
   Genes: ECOR11_cds_1926 or ECOR11_cds_2306
   Rhea 13105, 13106; KEGG R01043; MetaNetX MNXR99852

141. Galactarate dehydratase, EC 4.2.1.42
   D-Galactarate => 5-Dehydro-4-deoxy-D-glucarate + H2O  (cytosol)
   Genes: ECOR11_cds_1248
   Rhea 16005, 16006; KEGG R05608; MetaNetX MNXR99955

142. 5-dehydro-4-deoxyglucarate aldolase, EC 4.1.2.20
   5-Dehydro-4-deoxy-D-glucarate => 2-Hydroxy-3-oxopropanoate + Pyruvate  (cytosol)
   Genes: ECOR11_cds_1250
   Rhea 27726, 27727; KEGG R02754; MetaNetX MNXR100219

143. Hydroxypyruvate isomerase, EC 5.3.1.22
   Hydroxypyruvate <=> 2-Hydroxy-3-oxopropanoate  (cytosol)
   Genes: ECOR11_cds_2956 or ECOR11_cds_3658
   Rhea 11952, 11953; KEGG R01394; MetaNetX MNXR100692

144. Tartronate semialdehyde reductase, EC 1.1.1.60
   2-Hydroxy-3-oxopropanoate + H+ + NADH <=> (R)-Glycerate + NAD+  (cytosol)
   Genes: ECOR11_cds_1251 or ECOR11_cds_1523 or ECOR11_cds_3657
   Rhea 18845, 18846; KEGG R01745; MetaNetX MNXR100682

145. L-galactonate oxidoreductase, EC 1.1.1.
   L-Galactonate + NAD+ => H+ + NADH + D-Tagaturonate  (cytosol)
   Genes: ECOR11_cds_0723
   Rhea 30183, 30184; MetaNetX MNXR99956

146. Glucuronate isomerase (D-galacturonate), EC 5.3.1.12
   D-Galacturonate <=> D-Tagaturonate  (cytosol)
   Genes: ECOR11_cds_1280
   KEGG R01983; MetaNetX MNXR100469

147. Tagaturonate reductase, EC 1.1.1.58
   D-Altronate + NAD+ <=> H+ + NADH + D-Tagaturonate  (cytosol)
   Genes: ECOR11_cds_3816
   Rhea 17813, 17814; KEGG R02555; MetaNetX MNXR104710

148. Galactonate dehydratase, EC 4.2.1.140, 4.2.1.6
   D-Galactonate => 2-Dehydro-3-deoxy-D-galactonate + H2O  (cytosol)
   Genes: ECOR11_cds_3258
   Rhea 18649, 18650; KEGG R03033; MetaNetX MNXR99957

149. 2-dehydro-3-deoxygalactonokinase, EC 2.7.1.178, 2.7.1.58
   2-Dehydro-3-deoxy-D-galactonate + ATP => 2-Dehydro-3-deoxy-D-galactonate 6-phosphate + ADP + H+  (cytosol)
   Rhea 16525, 16526; KEGG R03387; MetaNetX MNXR97213

150. Aldose-1-epimerase, EC 5.1.3.3
   Beta D-Galactose => D-Galactose  (periplasm)
   Genes: ECOR11_cds_3880
   Rhea 28675, 28676; MetaNetX MNXR99987

151. A-galactosidase (melibiose), EC 3.2.1.22
   H2O + Melibiose => D-Galactose + D-Glucose  (cytosol)
   Genes: ECOR11_cds_2235
   MetaNetX MNXR138470

152. Galactokinase, EC 2.7.1.6
   ATP + D-Galactose <=> ADP + Alpha-D-Galactose 1-phosphate + H+  (cytosol)
   Genes: ECOR11_cds_3768 or ECOR11_cds_3881
   Rhea 13553, 13554; KEGG R01092; MetaNetX MNXR99985

153. Glucarate dehydratase, EC 4.2.1.40
   D-Glucarate => 5-Dehydro-4-deoxy-D-glucarate + H2O  (cytosol)
   Genes: ECOR11_cds_1573 or ECOR11_cds_1574
   Rhea 14573, 14574; KEGG R02752; MetaNetX MNXR100220

154. Galactitol-1-phosphate dehydrogenase, EC 1.1.1.251
   Galactitol 1-phosphate + NAD+ <=> H+ + NADH + D-Tagatose 6-phosphate  (cytosol)
   Genes: ECOR11_cds_1015 or ECOR11_cds_1224 or ECOR11_cds_4203
   KEGG R05571; MetaNetX MNXR100275

155. Phosphofructokinase, EC 2.7.1.11, 2.7.1.144, 2.7.1.56
   ATP + D-Tagatose 6-phosphate => ADP + H+ + D-Tagatose 1,6-biphosphate  (cytosol)
   Genes: ECOR11_cds_1071 or ECOR11_cds_3600
   Rhea 12420, 12421; KEGG R03236; MetaNetX MNXR102509

156. 3-phosphohydroxypyruvate phosphatase
   3-Phosphohydroxypyruvate + H2O => Hydroxypyruvate + Phosphate  (cytosol)
   Genes: ECOR11_cds_2189

157. Hydroxypyruvate reductase (NADH), EC 1.1.1.26, 1.1.1.29, 1.1.1.81
   H+ + Hydroxypyruvate + NADH => (R)-Glycerate + NAD+  (cytosol)
   Genes: ECOR11_cds_1645 or ECOR11_cds_3354
   Rhea 17905, 17906; KEGG R01388; MetaNetX MNXR100325

158. Hydroxypyruvate reductase (NADPH), EC 1.1.1.79, 1.1.1.81
   H+ + Hydroxypyruvate + NADPH => (R)-Glycerate + NADP+  (cytosol)
   Genes: ECOR11_cds_1645 or ECOR11_cds_3354
   Rhea 18657, 18658; KEGG R01392; MetaNetX MNXR100336

159. Ketoinositol reductase
   2-Inosose + H+ + NADPH => Myo-Inositol + NADP+  (cytosol)
   Genes: ECOR11_cds_1682 or ECOR11_cds_2393
   MetaNetX MNXR100838

160. Myo-Inositol:oxygen oxidoreductase, EC 1.13.99.1
   Myo-Inositol + O2 <=> D-Glucuronate + H2O + H+  (cytosol)
   Genes: ECOR11_cds_4168
   Rhea 23696, 23697; KEGG R01184; MetaNetX MNXR100839

161. Glucuronate isomerase (D-glucuronate), EC 5.3.1.12
   D-Glucuronate <=> D-Fructuronate  (cytosol)
   Genes: ECOR11_cds_1280
   Rhea 13049, 13050; KEGG R01482; MetaNetX MNXR100468

162. Mannonate oxidoreductase, EC 1.1.1.57
   D-Mannonate + NAD+ <=> D-Fructuronate + H+ + NADH  (cytosol)
   Genes: ECOR11_cds_0404 or ECOR11_cds_3793 or ECOR11_cds_4360
   Rhea 15729, 15730; KEGG R02454; MetaNetX MNXR101389

163. B-galactosidase, EC 3.2.1.108, 3.2.1.23
   H2O + Lactose => D-Galactose + D-Glucose  (cytosol)
   Genes: ECOR11_cds_1298 or ECOR11_cds_1963
   Rhea 10076, 10077; KEGG R01100, R06114; MetaNetX MNXR101000

164. B-galactosidase, EC 3.2.1.108, 3.2.1.23
   H2O + Lactose => D-Galactose + D-Glucose  (periplasm)
   Genes: ECOR11_cds_0447
   Rhea 10076, 10077; KEGG R01100, R06114; MetaNetX MNXR101000

165. Lyxose isomerase, EC 5.3.1.-
   L-Lyxose => L-Xylulose  (cytosol)
   Genes: ECOR11_cds_3613
   KEGG R01906; MetaNetX MNXR138561

166. L-xylulokinase, EC 2.7.1.53
   ATP + L-Xylulose => ADP + H+ + L-Xylulose 5-phosphate  (cytosol)
   Genes: ECOR11_cds_0615 or ECOR11_cds_3327
   Rhea 18869, 18870; KEGG R01901; MetaNetX MNXR138925

167. Malate decarboxylating oxidoreductase (decarboxylating), EC 1.1.1.83
   D-Malate + NAD+ => CO2 + NADH + Pyruvate  (cytosol)
   Genes: ECOR11_cds_2202
   Rhea 18365, 18366; KEGG R00215; MetaNetX MNXR101339

168. 2-O-alpha-mannosyl-6-phosphate-D-glycerate hydrolase, EC 3.2.1.170
   H2O + 2(alpha-D-Mannosyl-6-phosphate)-D-glycerate => (R)-Glycerate + D-Mannose 6-phosphate  (cytosol)
   Genes: ECOR11_cds_3845
   KEGG R09645; MetaNetX MNXR101397

169. Mannose 6-phosphate phosphatase
   H2O + D-Mannose 6-phosphate => D-Mannose + Phosphate  (cytosol)
   Genes: ECOR11_cds_0949 or ECOR11_cds_1067 or ECOR11_cds_3262 or ECOR11_cds_3418
   Rhea 28554, 28555; MetaNetX MNXR101671

170. Hexokinase (D-mannose:ATP), EC 2.7.1.1, 2.7.1.7
   ATP + D-Mannose => ADP + H+ + D-Mannose 6-phosphate  (cytosol)
   Rhea 11028, 11029; KEGG R01326; MetaNetX MNXR95795

171. Phosphomannomutase, EC 5.4.2.8
   D-Mannose 1-phosphate <=> D-Mannose 6-phosphate  (cytosol)
   Genes: ECOR11_cds_3765
   Rhea 11140, 11141; KEGG R01818; MetaNetX MNXR101729

172. 1-O-Methyl-Beta-D-glucuronidase
   H2O + 1-O-methyl-Beta-D-glucuronate => D-Glucuronate + Methanol  (cytosol)
   Genes: ECOR11_cds_1183

173. D-mannonate hydrolyase, EC 4.2.1.8
   D-Mannonate => 2-Dehydro-3-deoxy-D-gluconate + H2O  (cytosol)
   Genes: ECOR11_cds_4359
   Rhea 20097, 20098; KEGG R05606; MetaNetX MNXR138624

174. 2-Oxobutanoate formate lyase, EC 2.3.1.54
   2-Oxobutanoate + CoA => Formate + Propanoyl-CoA  (cytosol)
   Genes: ECOR11_cds_0703 or (ECOR11_cds_0868 and ECOR11_cds_0869) or (ECOR11_cds_0869 and ECOR11_cds_1260) or (ECOR11_cds_0011 and ECOR11_cds_0868 and ECOR11_cds_0869)
   Rhea 28054, 28055; KEGG R06987; MetaNetX MNXR102135

175. Formyl-CoA Transferase, EC 2.8.3.16
   Formyl-CoA(4-) + Oxalate <=> Formate + Oxalyl-CoA  (cytosol)
   Genes: ECOR11_cds_0213
   Rhea 16545, 16546; KEGG R07290; MetaNetX MNXR99616

176. Oxalyl-CoA decarboxylase, EC 4.1.1.8
   H+ + Oxalyl-CoA => CO2 + Formyl-CoA(4-)  (cytosol)
   Genes: ECOR11_cds_0214
   Rhea 19333, 19334; KEGG R01908; MetaNetX MNXR102239

177. Phosphoglycolate phosphatase, EC 3.1.3.18
   2-Phosphoglycolate + H2O => Glycolate + Phosphate  (cytosol)
   Genes: ECOR11_cds_2449
   Rhea 14369, 14370; KEGG R01334; MetaNetX MNXR102543

178. Glycolate oxidase
   Glycolate + Ubiquinone-8 => Glyoxylate + Ubiquinol-8  (cytosol)
   Genes: ECOR11_cds_1401 and ECOR11_cds_1402 and ECOR11_cds_1403
   MetaNetX MNXR100339

179. Glycolate oxidase
   Glycolate + Menaquinone 8 => Glyoxylate + Menaquinol 8  (cytosol)
   Genes: ECOR11_cds_1110 or (ECOR11_cds_1401 and ECOR11_cds_1402 and ECOR11_cds_1403)
   MetaNetX MNXR100340

180. Glycolate oxidase
   2-Demethylmenaquinone 8 + Glycolate => 2-Demethylmenaquinol 8 + Glyoxylate  (cytosol)
   Genes: ECOR11_cds_1401 and ECOR11_cds_1402 and ECOR11_cds_1403
   MetaNetX MNXR100341

181. Phytase (periplasm)
   6 H2O + Myo-Inositol hexakisphosphate => Myo-Inositol + 6 Phosphate  (periplasm)
   Genes: ECOR11_cds_0789
   MetaNetX MNXR102659

182. Propane-1,2-diol:NADP+ 1-oxidoreductase, EC 1.1.1
   H+ + D-Lactaldehyde + NADPH => (R)-Propane-1,2-diol + NADP+  (cytosol)
   Genes: ECOR11_cds_2034
   MetaNetX MNXR103108

183. Phosphopentomutase 2 (deoxyribose), EC 5.4.2.7
   2-Deoxy-D-ribose 1-phosphate <=> 2-Deoxy-D-ribose 5-phosphate  (cytosol)
   Genes: ECOR11_cds_0699
   Rhea 25205, 25206; KEGG R02749; MetaNetX MNXR103116

184. Deoxyribose-phosphate aldolase, EC 4.1.2.4
   2-Deoxy-D-ribose 5-phosphate => Acetaldehyde + Glyceraldehyde 3-phosphate  (cytosol)
   Genes: ECOR11_cds_0701
   Rhea 12821, 12822; KEGG R01066; MetaNetX MNXR97787

185. Phenylpropanoate Dioxygenase, EC 1.14.12.19
   H+ + NADH + O2 + Phenylpropanoate => Cis-3-(3-carboxyethyl)-3,5-cyclohexadiene-1,2-diol + NAD+  (cytosol)
   Genes: ECOR11_cds_0052 and ECOR11_cds_0054 and ECOR11_cds_0055 and ECOR11_cds_0056
   Rhea 20357, 20358; MetaNetX MNXR103134

186. 2,3-dihydroxyphenylpropionate dehydrogenase, EC 1.3.1.87
   Cis-3-(3-carboxyethyl)-3,5-cyclohexadiene-1,2-diol + NAD+ => 3-(2,3-Dihydroxyphenyl)propanoate + H+ + NADH  (cytosol)
   Genes: ECOR11_cds_0053
   Rhea 25062, 25063; MetaNetX MNXR97434

187. Ribose 5-phosphate phosphatase
   H2O + Alpha-D-Ribose 5-phosphate => Phosphate + D-Ribose  (periplasm)
   Genes: ECOR11_cds_1926 or ECOR11_cds_2306
   MetaNetX MNXR103410

188. L-rhamnose isomerase, EC 5.3.1.14
   L-Rhamnose <=> L-Rhamnulose  (cytosol)
   Genes: ECOR11_cds_3613
   Rhea 23160, 23161; KEGG R02437; MetaNetX MNXR104038

189. Rhamnulokinase, EC 2.7.1.5
   ATP + L-Rhamnulose => ADP + H+ + L-Rhamnulose 1-phosphate  (cytosol)
   Genes: ECOR11_cds_3612
   Rhea 20117, 20118; KEGG R03014; MetaNetX MNXR104039

190. Ribulose-5-Phosphate Phosphatase
   H2O + D-Ribulose 5-phosphate => Phosphate + D-Ribulose  (cytosol)
   Genes: ECOR11_cds_0280

191. D Tagatose 1 phosphate kinase
   ATP + D-Tagatose-1-phosphate => ADP + 3 H+ + D-Tagatose 1,6-biphosphate  (cytosol)
   Genes: ECOR11_cds_1071
   MetaNetX MNXR104664

192. L(+)-tartrate dehydratase, EC 4.2.1.32
   L-tartrate => H2O + Oxaloacetate  (cytosol)
   Genes: ECOR11_cds_1314 or (ECOR11_cds_1314 and ECOR11_cds_1315)
   Rhea 15413, 15414; KEGG R00339; MetaNetX MNXR104718

193. Taurine dioxygenase, EC 1.14.11.17
   2-Oxoglutarate + O2 + Taurine => Aminoacetaldehyde + CO2 + H+ + Sulfite + Succinate  (cytosol)
   Genes: ECOR11_cds_1941
   Rhea 15909, 15910; KEGG R05320; MetaNetX MNXR104730

194. Alpha,alpha-trehalase (periplasm), EC 3.2.1.28
   H2O + Trehalose => 2 D-Glucose  (periplasm)
   Genes: ECOR11_cds_1808
   Rhea 20868, 20869; KEGG R00010, R06103; MetaNetX MNXR95163

195. UDP-N-acetyl-D-galactosamine pyrophosphohydrolase (periplasm), EC 3.6.1.45
   H2O + UDP-N-acetyl-D-galactosamine => N-Acetyl-D-galactosamine 1-phosphate + 2 H+ + UMP  (periplasm)
   Genes: ECOR11_cds_3991
   MetaNetX MNXR105017

196. N-acetyl-D-galactosamine 1-phosphatase (periplasm), EC 3.1.3.10
   N-Acetyl-D-galactosamine 1-phosphate + H2O => N-Acetyl-D-galactosamine + Phosphate  (periplasm)
   MetaNetX MNXR95233

197. UDP-N-acetyl-D-glucosamine pyrophosphohydrolase (periplasm), EC 3.6.1.45
   H2O + UDP-N-acetyl-D-glucosamine => N-Acetyl-D-glucosamine 1-phosphate + 2 H+ + UMP  (periplasm)
   Genes: ECOR11_cds_3991
   MetaNetX MNXR105020

198. UDPgalactose pyrophosphohydrolase, EC 3.6.1.45
   H2O + UDPgalactose => Alpha-D-Galactose 1-phosphate + 2 H+ + UMP  (periplasm)
   Genes: ECOR11_cds_3991
   MetaNetX MNXR105060

199. D-galactose 1-phosphatase, EC 3.1.3.94
   Alpha-D-Galactose 1-phosphate + H2O => D-Galactose + Phosphate  (periplasm)
   Genes: ECOR11_cds_0767 or ECOR11_cds_3736
   Rhea 29315, 29316; KEGG R10622; MetaNetX MNXR99922

200. UDPglucose pyrophosphohydrolase, EC 3.6.1.45, 3.6.1.8, 3.6.1.9
   H2O + UDPglucose => D-Glucose 1-phosphate + 2 H+ + UMP  (periplasm)
   Genes: ECOR11_cds_3991
   Rhea 29555, 29556; KEGG R00287; MetaNetX MNXR143430

201. UDP-D-glucuronate pyrophosphohydrolase (periplasm)
   H2O + UDP-D-glucuronate => D-Glucuronate 1-phosphate + 2 H+ + UMP  (periplasm)
   Genes: ECOR11_cds_3991
   Rhea 29559, 29560; MetaNetX MNXR105055

202. Uridine hydrolase, EC 3.2.2.3
   H2O + Uridine => D-Ribose + Uracil  (cytosol)
   Genes: ECOR11_cds_0414 or ECOR11_cds_0649 or ECOR11_cds_2846
   Rhea 15577, 15578; KEGG R01080; MetaNetX MNXR105161

203. Xylose isomerase, EC 5.3.1.5
   D-Xylose <=> D-Xylulose  (cytosol)
   Genes: ECOR11_cds_3342
   Rhea 22816, 22817; KEGG R01432; MetaNetX MNXR105253

204. Xylulokinase, EC 2.7.1.17
   ATP + D-Xylulose => ADP + H+ + D-Xylulose 5-phosphate  (cytosol)
   Genes: ECOR11_cds_0615 or ECOR11_cds_1561 or ECOR11_cds_3343
   Rhea 10964, 10965; KEGG R01639; MetaNetX MNXR105255

205. Gamma-glutamyl-gamma aminobutyric acid dehydrogenase, EC 1.2.1.-
   Gamma-glutamyl-gamma-butyraldehyde + H2O + NADP+ <=> Gamma-glutamyl-gamma aminobutyric acid + 2 H+ + NADPH  (cytosol)
   Genes: ECOR11_cds_2942
   Rhea 28410, 28411; KEGG R07418; MetaNetX MNXR100113

206. Gamma-glutamyl-gamma-aminobutyric acid hydrolase, EC 3.5.1.94
   Gamma-glutamyl-gamma aminobutyric acid + H2O => 4-Aminobutanoate + L-Glutamate  (cytosol)
   Genes: ECOR11_cds_2939
   Rhea 19737, 19738; KEGG R07419; MetaNetX MNXR100114

207. Gamma glutamyl putrescine synthase, EC 6.3.1.11
   ATP + L-Glutamate + Putrescine => ADP + Gamma-glutamyl-putrescine + H+ + Phosphate  (cytosol)
   Genes: ECOR11_cds_2938
   MetaNetX MNXR100132

208. Gamma glutamyl putrescine oxidase
   Gamma-glutamyl-putrescine + H2O + O2 => Gamma-glutamyl-gamma-butyraldehyde + Hydrogen peroxide + Ammonium  (cytosol)
   Genes: ECOR11_cds_2943
   MetaNetX MNXR100131

Subsystem: Alternate Carbon Metabolism